Cardiolipin Biosynthesis CL(18:1(11Z)/20:4(5Z,8Z,11Z,14Z)/18:2(9Z,12Z)/18:2(9Z,12Z)) (SMP0078929, PW079945)

Organism: Bos taurus
Category: Metabolic

Description:
Cardiolipin (CL) is an important component of the inner mitochondrial membrane where it constitutes about 20% of the total lipid composition. It is essential for the optimal function of numerous enzymes that are involved in mitochondrial energy metabolism. (Wikipedia) Cardiolipin biosynthesis occurs mainly in the mitochondria, but there also exists an alternative synthesis route for CDP-diacylglycerol that takes place in the endoplasmic reticulum. This second route may supplement this pathway. All membrane-localized enzymes are coloured dark green in the image. First, dihydroxyacetone phosphate (or glycerone phosphate) from glycolysis is used by the cytosolic enzyme glycerol-3-phosphate dehydrogenase [NAD(+)] to synthesize sn-glycerol 3-phosphate. Second, the mitochondrial outer membrane enzyme glycerol-3-phosphate acyltransferase esterifies an acyl-group to the sn-1 position of sn-glycerol 3-phosphate to form 1-acyl-sn-glycerol 3-phosphate (lysophosphatidic acid or LPA). Third, the enzyme 1-acyl-sn-glycerol-3-phosphate acyltransferase converts LPA into phosphatidic acid (PA or 1,2-diacyl-sn-glycerol 3-phosphate) by esterifying an acyl-group to the sn-2 position of the glycerol backbone. PA is then transferred to the inner mitochondrial membrane to continue cardiolipin synthesis. Fourth, magnesium-dependent phosphatidate cytidylyltransferase catalyzes the conversion of PA into CDP-diacylglycerol. Fifth, CDP-diacylglycerol--glycerol-3-phosphate 3-phosphatidyltransferase synthesizes phosphatidylglycerophosphate (PGP). Sixth, phosphatidylglycerophosphatase and protein-tyrosine phosphatase dephosphorylates PGP to form phosphatidylglycerol (PG). Last, cardiolipin synthase catalyzes the synthesis of cardiolipin by transferring a phosphatidyl group from a second CDP-diacylglycerol to PG. It requires a divalent metal cation cofactor.

Proteins:
Glycerol-3-phosphate dehydrogenase [NAD(+)], cytoplasmic (GPD1, Q5EA88); Phosphatidate cytidylyltransferase 2 (CDS2, A0JNC1); Dihydroxyacetone phosphate acyltransferase (GNPAT, A4IF87); CDP-diacylglycerol--glycerol-3-phosphate 3-phosphatidyltransferase, mitochondrial (PGS1, Q2KJ28); CRLS1 protein (CRLS1, A5PJS7); Protein tyrosine phosphatase, mitochondrial 1 (PTPMT1, Q2NKZ7); 1-acyl-sn-glycerol-3-phosphate acyltransferase delta (AGPAT4, Q5E9R2)

Metabolites:
Arachidonyl-CoA; CDP-DG(18:1(11Z)/20:4(5Z,8Z,11Z,14Z)); CDP-DG(18:2(9Z,12Z)/18:2(9Z,12Z)); CL(18:1(11Z)/20:4(5Z,8Z,11Z,14Z)/18:2(9Z,12Z)/18:2(9Z,12Z)); Coenzyme A; Cytidine monophosphate; Cytidine triphosphate; Dihydroxyacetone phosphate; Glycerol 3-phosphate; Hydrogen Ion; LPA(18:1(11Z)/0:0); NAD; NADH; PA(18:1(11Z)/20:4(5Z,8Z,11Z,14Z)); PG(18:1(11Z)/20:4(5Z,8Z,11Z,14Z)); PGP(18:1(11Z)/20:4(5Z,8Z,11Z,14Z)); Phosphate; Pyrophosphate; Water; cis-Vaccenoyl-CoA

Reactions and transport:
1. NADH + Dihydroxyacetone phosphate + Hydrogen Ion => NAD + Glycerol 3-phosphate; catalysed by Glycerol-3-phosphate dehydrogenase [NAD(+)], cytoplasmic (GPD1)
2. Glycerol 3-phosphate + cis-Vaccenoyl-CoA => Coenzyme A + LPA(18:1(11Z)/0:0); catalysed by Dihydroxyacetone phosphate acyltransferase (GNPAT)
3. Arachidonyl-CoA + LPA(18:1(11Z)/0:0) => Coenzyme A + PA(18:1(11Z)/20:4(5Z,8Z,11Z,14Z)); catalysed by 1-acyl-sn-glycerol-3-phosphate acyltransferase delta (AGPAT4)
4. Transport: PA(18:1(11Z)/20:4(5Z,8Z,11Z,14Z)) [Mitochondrial Outer Membrane] => PA(18:1(11Z)/20:4(5Z,8Z,11Z,14Z)) [Mitochondrial Inner Membrane]
5. Cytidine triphosphate + PA(18:1(11Z)/20:4(5Z,8Z,11Z,14Z)) => CDP-DG(18:1(11Z)/20:4(5Z,8Z,11Z,14Z)) + Pyrophosphate; catalysed by Phosphatidate cytidylyltransferase 2 (CDS2); EC 2.7.7.41
6. CDP-DG(18:1(11Z)/20:4(5Z,8Z,11Z,14Z)) + Glycerol 3-phosphate => Cytidine monophosphate + PGP(18:1(11Z)/20:4(5Z,8Z,11Z,14Z)); catalysed by CDP-diacylglycerol--glycerol-3-phosphate 3-phosphatidyltransferase, mitochondrial (PGS1); EC 2.7.8.5
7. Water + PGP(18:1(11Z)/20:4(5Z,8Z,11Z,14Z)) => PG(18:1(11Z)/20:4(5Z,8Z,11Z,14Z)) + Phosphate; catalysed by Protein tyrosine phosphatase, mitochondrial 1 (PTPMT1)
8. PG(18:1(11Z)/20:4(5Z,8Z,11Z,14Z)) + CDP-DG(18:2(9Z,12Z)/18:2(9Z,12Z)) => Cytidine monophosphate + CL(18:1(11Z)/20:4(5Z,8Z,11Z,14Z)/18:2(9Z,12Z)/18:2(9Z,12Z)); catalysed by CRLS1 protein (CRLS1)

Linked pathways:
Glycolysis via Dihydroxyacetone phosphate